AGORA2 Escherichia coli p0305293 4: Thiamine metabolism
Organism: Escherichia coli p0305293 4
14 reactions and 14 genes.

1. 4-amino-5-hydroxymethyl-2-methylpyrimidine synthetase (AHMMPS)
   5-amino-1-(5-phospho-D-ribosyl)imidazole + H2O → 4-Amino-5-hydroxymethyl-2-methylpyrimidine + glycolaldehyde + 0.5 O2 + phosphate  (cytosol)
   Genes: ECP03052934_RS23730
   MetaNetX MNXR80464

2. hydroxymethylpyrimidine kinase (ATP) (HMPK1), EC 2.7.1.49
   4-Amino-5-hydroxymethyl-2-methylpyrimidine + ATP → 4-Amino-2-methyl-5-phosphomethylpyrimidine + ADP + H+  (cytosol)
   Genes: ECP03052934_RS13655
   MetaNetX MNXR2985

3. phosphomethylpyrimidine kinase (PMPK), EC 2.7.4.7
   4-Amino-2-methyl-5-phosphomethylpyrimidine + ATP → 2-Methyl-4-amino-5-hydroxymethylpyrimidine diphosphate + ADP  (cytosol)
   Genes: 1116092.3.2662_18.peg
   MetaNetX MNXR69768

4. thiamine-phosphate diphosphorylase (TMPPP), EC 2.5.1.3
   2-Methyl-4-amino-5-hydroxymethylpyrimidine diphosphate + 4-Methyl-5-(2-phosphoethyl)-thiazole + H+ → Diphosphate + Thiamin monophosphate  (cytosol)
   Genes: ECP03052934_RS23725
   MetaNetX MNXR55960

5. Thiamin Phosphatase (THMP), EC 3.1.3.1, 3.1.3.100, 3.1.3.2
   H2O + Thiamin monophosphate → phosphate + Thiamin  (cytosol)
   KEGG R02135; MetaNetX MNXR104823

6. thiamine kinase (TMK), EC 2.7.1.89
   ATP + Thiamin → ADP + H+ + Thiamin monophosphate  (cytosol)
   Genes: ECP03052934_RS08045

7. thiamine-phosphate kinase (TMPK), EC 2.7.4.16
   ATP + Thiamin monophosphate → ADP + Thiamine diphosphate  (cytosol)
   Genes: ECP03052934_RS04145

8. Thiamine-phosphate diphosphorylase (TMPPP_1)
   2-Methyl-4-amino-5-hydroxymethylpyrimidine diphosphate + 4-Methyl-5-[2-(phosphonooxy)ethyl]-1,3-thiazole-2-carboxylate + 2 H+ ⇌ CO2 + Diphosphate + Thiamin monophosphate  (cytosol)
   Genes: 1116092.3.4617_5.peg

9. 4-amino-2-methyl-5-phosphomethylpyrimidine synthetase (AMPMS2)
   5-amino-1-(5-phospho-D-ribosyl)imidazole + H2O + NAD+ → 4-Amino-2-methyl-5-phosphomethylpyrimidine + 2 Formate + 3 H+ + NADH  (cytosol)
   MetaNetX MNXR68362

10. 4-amino-2-methyl-5-phosphomethylpyrimidine synthetase (AMPMS3)
   5-amino-1-(5-phospho-D-ribosyl)imidazole + S-Adenosyl-L-methionine → 4-Amino-2-methyl-5-phosphomethylpyrimidine + carbon monoxide + 5-Deoxyadenosine + Formate + 2 H+ + L-methionine  (cytosol)
   Genes: 1116092.3.4618_16.peg

11. hydroxyethylthiazole kinase (HETZK), EC 2.7.1.50
   4-Methyl-5-(2-hydroxyethyl)-thiazole + ATP → 4-Methyl-5-(2-phosphoethyl)-thiazole + ADP + H+  (cytosol)
   Genes: ECP03052934_RS13660
   MetaNetX MNXR2946

12. tRNA uracil 4-sulfurtransferase (THII)
   Adenylyl-[ThiS protein] + S-sulfanylcysteine-[IscS protein] + NADPH ⇌ AMP + HS-[IscS protein] + NADP+ + Thiocarboxy-[ThiS protein]  (cytosol)
   Genes: 1116092.3.805_21.peg

13. Thiazole synthase (DXYTST)
   1-deoxy-D-xylulose 5-phosphate + Iminoglycine + Thiocarboxy-[ThiS protein] ⇌ 2-[(2R,5Z)-2-Carboxy-4-methylthiazol-5(2H)-ylidene]ethyl phosphate + 2 H2O + H+ + [ThiS protein]  (cytosol)
   Genes: 1116092.3.4614.peg

14. thiazole phosphate synthesis (THZPSN)
   ATP + L-cysteine + 1-deoxy-D-xylulose 5-phosphate + L-tyrosine → 4-Hydroxy-benzyl alcohol + 4-Methyl-5-(2-phosphoethyl)-thiazole + L-alanine + AMP + CO2 + H2O + H+ + Diphosphate  (cytosol)
   Genes: ECP03052934_RS23720 and ECP03052934_RS23710 and unknown genes and ECP03052934_RS23715
   MetaNetX MNXR69971

Genes: ECP03052934_RS23730, 1116092.3.4618_16.peg, 1116092.3.4614.peg, ECP03052934_RS13660, ECP03052934_RS13655, 1116092.3.2662_18.peg, 1116092.3.805_21.peg, ECP03052934_RS23720, ECP03052934_RS23710, ECP03052934_RS23715, ECP03052934_RS08045, ECP03052934_RS04145, ECP03052934_RS23725, 1116092.3.4617_5.peg